Vitamin B12 metabolism in Mycobacterium abscessus subsp bolletii 50594
Subsystem of AGORA2 Mycobacterium abscessus subsp bolletii 50594, a genome-scale metabolic model of Mycobacterium abscessus subsp bolletii 50594, version 2.01. It holds 31 reactions and 23 genes.
Reactions are grouped by the subsystem they have in other AGORA2 strains.

reaction | equation | compartment | EC | gene rule | PMID
CBIAT: Cobinamide adenyltransferase | ATP + Cobinamide + H+ ⇌ Adenosyl cobinamide + triphosphate(5-) | cytoplasm | 2.5.1.17 | MASS_RS15810 | -
ADOCBIK: Adenosyl cobinamide kinase | Adenosyl cobinamide + ATP → Adenosyl cobinamide phosphate + ADP + H+ | cytoplasm | 2.7.1.156 | MASS_RS10075 | -
ACBIPGT: Adenosyl cobinamide phosphate guanyltransferase | Adenosyl cobinamide phosphate + GTP + H+ → Adenosine-GDP-cobinamide + Diphosphate | cytoplasm | 2.7.1.156 | 1303024.3.2013_35.peg | -
ADOCBLS: Adenosylcobalamin 5-phosphate synthase | Adenosine-GDP-cobinamide + N1-(alpha-D-ribosyl)-5,6-dimethylbenzimidazole → Adenosylcobalamin + GMP + H+ | cytoplasm | 3.1.3.73 | 1303024.3.2011_38.peg | -
ADOCBIK2: Adenosyl cobinamide kinase (GTP) | Adenosyl cobinamide + GTP → Adenosyl cobinamide phosphate + GDP + H+ | cytoplasm | 2.7.1.156 | MASS_RS10075 | -
CPC3MT: precorrin-3B C17-methyltransferase | S-Adenosyl-L-methionine + cobalt-precorrin 3 → S-Adenosyl-L-homocysteine + cobalt-precorrin 4 | cytoplasm | 2.1.1.131 | 1303024.3.2197_9.peg | -
P1CM: S adenosyl L methionine precorrin 1 C methyltransferase | S-Adenosyl-L-methionine + Precorrin 1 ⇌ S-Adenosyl-L-homocysteine + dihydrosirohydrochlorin | cytoplasm | - | MASS_RS20315 or MASS_RS15740 | -
UPP3MT3: S adenosyl L methionine uroporphyrinogen III C methyltransferase | S-Adenosyl-L-methionine + Uroporphyrinogen III ⇌ S-Adenosyl-L-homocysteine + H+ + Precorrin 1 | cytoplasm | - | MASS_RS20315 or MASS_RS15740 | -
PC20M: precorrin-2 C20-methyltransferase | S-Adenosyl-L-methionine + dihydrosirohydrochlorin → S-Adenosyl-L-homocysteine + H+ + Precorrin 3 A | cytoplasm | 2.1.1.130 | 1303024.3.2197_9.peg | -
PRE3A: Cobalamin biosynthesis protein CobG | H+ + 0.5 O2 + Precorrin 3 A → Precorrin 3B | cytoplasm | 1.14.13.83 | 1303024.3.2199_40.peg | -
PC17M: precorrin-3B C17-methyltransferase | S-Adenosyl-L-methionine + Precorrin 3B → S-Adenosyl-L-homocysteine + 3 H+ + Precorrin 4 | cytoplasm | 2.1.1.131 | 1303024.3.2197_9.peg | -
PC11M: precorrin-4 C11-methyltransferase | S-Adenosyl-L-methionine + Precorrin 4 → S-Adenosyl-L-homocysteine + H+ + Precorrin 5 | cytoplasm | 2.1.1.133 | 1303024.3.2195.peg | -
R05219: Precorrin 5 <=> Precorrin 6X | S-Adenosyl-L-methionine + H2O + Precorrin 5 → Acetate + S-Adenosyl-L-homocysteine + H+ + Precorrin 6A | cytoplasm | 2.1.1.152 | 1303024.3.1091.peg | -
PC6AR: precorrin-6A reductase | H+ + NADPH + Precorrin 6A → NADP+ + Precorrin 6B | cytoplasm | 1.3.1.54 | 1303024.3.2196_16.peg | -
PC6YM: precorrin-6Y C5,15-methyltransferase (decarboxylating) | 2 S-Adenosyl-L-methionine + Precorrin 6B → 2 S-Adenosyl-L-homocysteine + CO2 + 2 H+ + Precorrin 8 | cytoplasm | 2.1.1.132 | 1303024.3.2194_21_17.peg | -
PC8XM: precorrin-8X methylmutase | H+ + Precorrin 8 → Hydrogenobyrinate | cytoplasm | 5.4.1.2 | 1303024.3.2198_25.peg | -
R05224: Hydrogenobyrinate  <=> Hydrogenobyrinate a,c diamide | 2 ATP + 2 L-glutamine + H2O + Hydrogenobyrinate → 2 ADP + 2 L-glutamate + H+ + Hydrogenobyrinate a,c diamide + Diphosphate | cytoplasm | 6.3.5.9, 6.3.5.11 | 1303024.3.3175_28.peg | -
COCHL: cobaltochelatase | ATP + Co2+ + H2O + Hydrogenobyrinate a,c diamide → ADP + Cob(II)yrinate a,c diamide + 3 H+ + phosphate | cytoplasm | 6.6.1.2 | 1303024.3.3177_48_47.peg or 1303024.3.3177_48_47.peg | -
CYRDAR: cob(II)yrinic acid a,c-diamide reductase | 2 Cob(II)yrinate a,c diamide + NADH → 2 Cob(I)yrinate a,c diamide + H+ + NAD+ | cytoplasm | 1.16.8.1 | MASS_RS16775 | -
CYRDAAT: cob(I)yrinic acid a,c-diamide adenosyltransferase | ATP + Cob(I)yrinate a,c diamide + H+ → Adenosyl cobyrinate diamide + triphosphate(5-) | cytoplasm | 2.5.1.17 | 1303024.3.1516_30.peg or 1303024.3.3176_29.peg | -
ADCYRS: adenosylcobyric acid synthase (glutamine-hydrolysing) | Adenosyl cobyrinate diamide + 4 ATP + 4 L-glutamine + 4 H2O → adenosyl-cobyric acid + 4 ADP + 4 L-glutamate + 4 H+ + 4 phosphate | cytoplasm | 6.3.5.10 | 1303024.3.3183.peg | -
ADCPS2: adenosylcobinamide-phosphate synthase | adenosyl-cobyric acid + D-1-Aminopropan-2-ol O-phosphate + ATP → Adenosyl cobinamide phosphate + ADP + H+ + phosphate | cytoplasm | 6.3.1.10 | 1303024.3.1957_33.peg | -
SHCHD2: sirohydrochlorin dehydrogenase (NAD) | dihydrosirohydrochlorin + NAD+ → H+ + NADH + sirohydrochlorin | cytoplasm | 1.3.1.76, 2.1.1.107 | 1303024.3.3161_1_2.peg or 1303024.3.3161_1_2.peg or 1303024.3.4092_2.peg | -
SHCHF: sirohydrochlorin ferrochelatase | Fe2+ + sirohydrochlorin → 3 H+ + Siroheme | cytoplasm | 2.1.1.107, 1.3.1.76, 4.99.1.4 | - | -
CPC6R: precorrin-6A reductase | cobalt-precorrin 6 + H+ + NADPH → cobalt-dihydro-precorrin 6 + NADP+ | cytoplasm | 1.3.1.54 | 1303024.3.2196_16.peg | -
CPC6MT: precorrin-6Y C5,15-methyltransferase (decarboxylating) | 2 S-Adenosyl-L-methionine + cobalt-dihydro-precorrin 6 → 2 S-Adenosyl-L-homocysteine + CO2 + cobalt-precorrin 8 + H+ | cytoplasm | 2.1.1.132 | 1303024.3.2194_21_17.peg | -
CPC8MM: precorrin-8X methylmutase | cobalt-precorrin 8 ⇌ Cobyrinate | cytoplasm | 5.4.1.2 | 1303024.3.2198_25.peg | -
CYRDAS: Cob(II)yrinate a,c-diamide synthase (glutamine-hydrolysing) | 2 ATP + Cobyrinate + 2 L-glutamine + H2O → 2 ADP + Cob(II)yrinate a,c diamide + 2 L-glutamate + H+ + Diphosphate | cytoplasm | 6.3.1.- | 1303024.3.3175_28.peg | -
CPPPGO2: Oxygen Independent coproporphyrinogen-III oxidase | 2 S-Adenosyl-L-methionine + Coproporphyrinogen III → 2 CO2 + 2 5-Deoxyadenosine + 2 L-methionine + Protoporphyrinogen IX | cytoplasm | 1.3.99.22 | - | -
RZ5PP: alpha-ribazole 5-phosphate phosphatase | N1-(5-Phospho-alpha-D-ribosyl)-5,6-dimethylbenzimidazole + H2O → phosphate + N1-(alpha-D-ribosyl)-5,6-dimethylbenzimidazole | cytoplasm | 3.1.3.- | - | -
THRPD: threonine-phosphate decarboxylase | H+ + L-Threonine O-3-phosphate → D-1-Aminopropan-2-ol O-phosphate + CO2 | cytoplasm | 4.1.1.81 | 1303024.3.1961.peg | -

Genes: 1303024.3.2013_35.peg, 1303024.3.1957_33.peg, 1303024.3.3183.peg, MASS_RS10075, 1303024.3.2011_38.peg, MASS_RS15810, 1303024.3.3177_48_47.peg, 1303024.3.2197_9.peg, 1303024.3.2194_21_17.peg, 1303024.3.2196_16.peg, 1303024.3.2198_25.peg, 1303024.3.1516_30.peg, 1303024.3.3176_29.peg, MASS_RS16775, 1303024.3.3175_28.peg, MASS_RS20315, MASS_RS15740, 1303024.3.2195.peg, 1303024.3.2199_40.peg, 1303024.3.1091.peg, 1303024.3.3161_1_2.peg, 1303024.3.4092_2.peg, 1303024.3.1961.peg